Pentose and glucuronate interconversions in Bacillus cereus BAG1O 1
Subsystem of AGORA2 Bacillus cereus BAG1O 1, a genome-scale metabolic model of Bacillus cereus BAG1O 1, version 2.01. It holds 15 reactions and 32 genes.

reaction | equation | compartment | EC | gene rule | PMID
L-arabinitol:NADP oxidoreductase | L-arabinitol + Nicotinamide adenine dinucleotide phosphate ⇌ L-arabinose + proton + Nicotinamide adenine dinucleotide phosphate - reduced | cytosol | 1.1.1.21 | IC7_RS13195 or IC7_RS10470 or IC7_RS05705 | -
L-arabinose isomerase | L-arabinose ⇌ L-Ribulose | cytosol | 5.3.1.4 | IC7_RS26920 or IC7_RS28680 | -
2-dehydro-3-deoxygluconokinase | 2-Dehydro-3-deoxy-D-gluconate + ATP → 2-Dehydro-3-deoxy-D-gluconate 6-phosphate + ADP + proton | cytosol | 2.7.1.178, 2.7.1.45 | IC7_RS15855 | -
D ribose aldose ketose isomerase | D-ribose ⇌ D-ribulose | cytosol | - | IC7_RS18290 | -
GDP-L-galactose phosphorylase | hydrogenphosphate + GDP-L-galactose ⇌ D-galactopyranose 1-phosphate + GDP + proton | cytosol | - | WP_000819496.1 | -
L-Galactono-1,4-lactone:oxygen 3-oxidoreductase | L-Galactono-1,4-lactone + O2 ⇌ L-ascorbate + Hydrogen peroxide + proton | cytosol | - | WP_001228091.1 or WP_000606828.1 or WP_000860386.1 | -
D-Galactono-1,4-lactone hydroxyacylhydrolase | gamma-D-Galactonolactone + Water ⇌ D-Galactonate + proton | cytosol | - | WP_000767699.1 | -
ATP:D-galacturonate 1-phosphotransferase | ATP + D-Galacturonate ⇌ ADP + D-Galacturonate 1-phosphate | cytosol | - | WP_000422424.1 or WP_001080576.1 or WP_000106066.1 or IC7_RS17150 or IC7_RS27335 or WP_000537077.1 or IC7_RS27095 | -
glucuronate isomerase (D-glucuronate) | D-glucuronate ⇌ D-Fructuronate | cytosol | 5.3.1.12 | WP_000402318.1 | -
glucuronate isomerase (D-galacturonate) | D-Galacturonate ⇌ D-Tagaturonate | cytosol | 5.3.1.12 | WP_000402318.1 | -
ATP:D-ribulose-5-phosphate 1-phosphotransferase | ATP + D-ribulose 5-phosphate(2-) ⇌ ADP + proton + D-Ribulose 1,5-bisphosphate | cytosol | 2.7.1.19 | WP_000735363.1 | -
L-ribulose-5-phosphate 3-epimerase | L-Ribulose 5-phosphate ⇌ L-Xylulose 5-phosphate | cytosol | 5.1.3.22, 5.-.-.- | 1053167.3.4590_38.peg | -
UDP galactose:undecaprenyl-phosphate galactose phosphotransferase | Undecaprenyl phosphate + UDP-D-galactose(2-) ⇌ alpha-D-Galactosyl-diphosphoundecaprenol + UMP | cytosol | - | IC7_RS20085 or IC7_RS11370 | -
UDPglucoseNAD+ oxidoreductase | Water + 2 Nicotinamide adenine dinucleotide + UDPglucose ⇌ 3 proton + 2 Nicotinamide adenine dinucleotide - reduced + UDP-D-glucuronate | cytosol | 1.1.1.22 | IC7_RS10990 or WP_050552680.1 or WP_001017618.1 or IC7_RS14525 or IC7_RS11365 | -
xylose isomerase | aldehydo-D-xylose ⇌ D-xylulose | cytosol | 5.3.1.5 | WP_000766053.1 or (IC7_RS09690 or WP_000103668.1) | -

Genes: IC7_RS13195, IC7_RS10470, IC7_RS05705, IC7_RS26920, IC7_RS28680, IC7_RS15855, IC7_RS18290, WP_000819496.1, WP_001228091.1, WP_000606828.1, WP_000860386.1, WP_000767699.1, WP_000422424.1, WP_001080576.1, WP_000106066.1, IC7_RS17150, IC7_RS27335, WP_000537077.1, IC7_RS27095, WP_000402318.1, WP_000735363.1, 1053167.3.4590_38.peg, IC7_RS20085, IC7_RS11370, IC7_RS10990, WP_050552680.1, WP_001017618.1, IC7_RS14525, IC7_RS11365, WP_000766053.1, IC7_RS09690, WP_000103668.1